Xylene degradation in Xylella fastidiosa (strain Temecula1 / ATCC 700964)
Subsystem of Path2Models BMID000000141056, a genome-scale metabolic model of Xylella fastidiosa (strain Temecula1 / ATCC 700964). It holds 2 reactions and 1 gene.
The model assigns no subsystems; reactions are grouped by the KEGG pathway of their KEGG reaction, so a group may be only a fragment of its pathway. Arrows are two-way because the pipeline did not curate directions.

- H(+) + NADH(2-) + dioxygen + p-cumate <=> cis-5,6-dihydroxy-4-isopropylcyclohexa-1,3-dienecarboxylate + NAD(+) in the intracellular. R05247 (EC 1.13.11.-, 1.14.12.-), encoded by PD0689.
- H(+) + NADH(2-) + acetyl-CoA(4-) <=> CoA + acetaldehyde + NAD(+) in the intracellular. acetaldehyde:NAD+ oxidoreductase (CoA-acetylating) (EC 1.2.1.10), no gene assigned.